Sulfur metabolism in an organism or community that the file does not name
Subsystem of 511145.12.PATRIC.KEGGprot.bhi (csbl/cdifficile_diet_interactions), a genome-scale metabolic model of an organism or community that the file does not name. It holds 8 reactions and 24 genes.
The model file names no subsystems; reactions are grouped by the subsystem or pathway that their identifiers have in BiGG, VMH, KEGG or MetaCyc, so a group may be only a fragment of its pathway.
The model names genes by KEGG entries, such as lpil:LIP_0297. These are probably homologs, not this organism's own genes.

reaction | equation | compartment | EC | gene rule | PMID
dimethyl sulfide:menaquinone oxidoreductase | Methyl sulfide + mql7 + H2O ⇌ DMSO + Menaquinol | cytosol | 1.8.5.3 | lpil:LIP_0297 or sfw:WN53_17735 or eco:b0896 or eyy:EGYY_10110 or ecp:ECP_0909 or opo:DSM2777_13475 or eco:b0895 or puf:UFO1_2838 or eco:b0894 or lri:NCTC12151_02829 | -
3'-Phospho-5'-Adenylyl Sulfate 3'-Phosphohydrolase | 3-phosphoadenylylsulfate + H2O → APS + Phosphate | cytosol | 3.1.3.7 | eun:UMNK88_5161 | -
alkanesulfonate, reduced-FMN:oxygen oxidoreductase | Alkanesulfonate + O2 + FMNH2 ⇌ H2O + FMN + Sulfite + RCHO | cytosol | 1.14.14.5 | eco:b0935 or pam:PANA_1376 or eco:b0937 | -
thiosulfate:cyanide sulfurtranserase | HCN + H2S2O3 ⇌ Thiocyanate + H+ + Sulfite | cytosol | 2.8.1.1 | ipo:Ilyop_2771 or eco:b2521 or eco:b3425 or frc:KX01_414 | -
Sulfite:ferricytochrome-c oxidoreductase | H2O + Sulfite + 2 Cytochrome c3+ ⇌ Sulfate + 3 H+ + 2 Cytochrome c2+ | cytosol | 1.8.2.1 | poh:DPM16_08065 | -
Sulfite Reductase (Ferredoxin) | 6 H+ + Sulfite + 6 Reducedferredoxin ⇌ 3 H2O + H2S + 6 Oxidizedferredoxin | cytosol | 1.8.7.1 | ppn:Palpr_1617 or pmx:PERMA_0517 | -
Phosphoadenylyl-Sulfate Reductase (Thioredoxin) | 3-phosphoadenylylsulfate + trdrd ⇌ Adenosine 3-5-bisphosphate + H+ + Sulfite + trdox | cytosol | 1.8.4.8 | xce:Xcel_3393 or eco:b2762 | -
thiosulfate:6-decylubiquinone oxidoreductase | Decylubiquinone + 2 H2S2O3 ⇌ Decylubiquinol + Tetrathionate | cytosol | 1.8.5.2 | clg:Calag_1231 | -